Glycolysis / Gluconeogenesis in Lacticaseibacillus rhamnosus R0011
Subsystem of Lactobacillus rhamnosus R0011 (Tjmoutinho/Lactobacillus), a genome-scale metabolic model of Lacticaseibacillus rhamnosus R0011. It holds 23 reactions and 31 genes.
The model file names no subsystems; reactions are grouped by the subsystem or pathway that their identifiers have in BiGG, VMH, KEGG or MetaCyc, so a group may be only a fragment of its pathway.

1. ATP:oxaloacetate carboxy-lyase (transphosphorylating;phosphoenolpyruvate-forming), EC 4.1.1.49
   ATP + Oxaloacetate => ADP + CO2 + Phosphoenolpyruvate  (cytosol)
   Genes: 880592_._5_._peg_._961

2. ITP:oxaloacetate carboxy-lyase (adding ITP; phosphoenolpyruvate-forming), EC 4.1.1.32
   Oxaloacetate + ITP <=> CO2 + Phosphoenolpyruvate + IDP  (cytosol)
   Genes: 880592_._5_._peg_._764

3. ATP:pyruvate 2-O-phosphotransferase, EC 2.7.1.40
   ATP + Pyruvate <=> ADP + Phosphoenolpyruvate + H+  (cytosol)
   Genes: 880592_._5_._peg_._492

4. 2-phospho-D-glycerate hydro-lyase (phosphoenolpyruvate-forming), EC 4.2.1.11
   2-Phospho-D-glycerate <=> H2O + Phosphoenolpyruvate  (cytosol)
   Genes: 880592_._5_._peg_._100

5. Salicin 6-phosphate glucohydrolase, EC 3.2.1.86
   H2O + Salicin-6P => beta-D-Glucose 6-phosphate + Saligenin  (cytosol)
   Genes: (880592_._5_._peg_._2691 or 880592_._5_._peg_._2692) or (880592_._5_._peg_._2691 or 880592_._5_._peg_._2692)

6. beta-D-Glucose 6-phosphate ketol-isomerase, EC 5.3.1.9
   beta-D-Glucose 6-phosphate <=> D-fructose-6-phosphate  (cytosol)
   Genes: 880592_._5_._peg_._249

7. ATP:beta-D-glucose 6-phosphotransferase, EC 2.7.1.1, 2.7.1.2
   ATP + beta-D-Glucose <=> ADP + H+ + beta-D-Glucose 6-phosphate  (cytosol)
   Genes: 880592_._5_._peg_._795

8. alpha-D-Glucose 6-phosphate ketol-isomerase, EC 5.1.3.15, 5.3.1.9
   D-glucose-6-phosphate <=> beta-D-Glucose 6-phosphate  (cytosol)
   Genes: 880592_._5_._peg_._249

9. D-Glyceraldehyde-3-phosphate:NAD+ oxidoreductase(phosphorylating), EC 1.2.1.12, 1.2.1.59
   NAD + Phosphate + Glyceraldehyde3-phosphate <=> NADH + H+ + 1,3-Bisphospho-D-glycerate  (cytosol)
   Genes: 880592_._5_._peg_._97

10. ATP:3-phospho-D-glycerate 1-phosphotransferase, EC 2.7.2.3
   ATP + 3-Phosphoglycerate <=> ADP + 1,3-Bisphospho-D-glycerate  (cytosol)
   Genes: 880592_._5_._peg_._98

11. 3-phospho-D-glycerate 1,2-phosphomutase, EC 5.4.2.1, 5.4.2.4
   H+ + 1,3-Bisphospho-D-glycerate <=> DPG  (cytosol)
   Genes: 880592_._5_._peg_._78

12. GTP:oxaloacetate carboxy-lyase (adding GTP;phosphoenolpyruvate-forming), EC 4.1.1.32
   Oxaloacetate + GTP => CO2 + GDP + Phosphoenolpyruvate  (cytosol)
   Genes: 880592_._5_._peg_._764

13. (S)-Lactate:NAD+ oxidoreductase, EC 1.1.1.27
   NAD + L-Lactate <=> NADH + Pyruvate + H+  (cytosol)
   Genes: (880592_._5_._peg_._1060 or 880592_._5_._peg_._1937 or 880592_._5_._peg_._441 or 880592_._5_._peg_._985) or (880592_._5_._peg_._1060 or 880592_._5_._peg_._1937 or 880592_._5_._peg_._441 or 880592_._5_._peg_._985)

14. pyruvate:thiamin diphosphate acetaldehydetransferase (decarboxylating), EC 1.2.4.1, 2.2.1.6, 4.1.1.1
   Pyruvate + TPP + H+ => CO2 + 2-Hydroxyethyl-ThPP  (cytosol)
   Genes: 880592_._5_._peg_._2386 or (880592_._5_._peg_._437 and 880592_._5_._peg_._438)

15. 2-(alpha-Hydroxyethyl)thiamine diphosphate:lipoamide, EC 1.2.4.1
   Lipoamide + 2-Hydroxyethyl-ThPP <=> TPP + S-Acetyldihydrolipoamide  (cytosol)
   Genes: 880592_._5_._peg_._437 and 880592_._5_._peg_._438

16. acetyl-CoA:enzyme N6-(dihydrolipoyl)lysine S-acetyltransferase, EC 2.3.1.12
   Acetyl-CoA + Dihydrolipoamide <=> CoA + S-Acetyldihydrolipoamide  (cytosol)
   Genes: 880592_._5_._peg_._439

17. D-glyceraldehyde-3-phosphate aldose-ketose-isomerase, EC 5.3.1.1
   Glyceraldehyde3-phosphate <=> Glycerone-phosphate  (cytosol)
   Genes: 880592_._5_._peg_._1640 or 880592_._5_._peg_._99

18. D-Glucose-1-phosphate:D-glucose-1-phosphate 6-phosphotransferase, EC 2.7.1.41
   2 H+ + 2 Glucose-1-phosphate <=> D-Glucose + alpha-D-glucose-1,6-biphosphate  (cytosol)
   Genes: 880592_._5_._peg_._1167 or 880592_._5_._peg_._1431 or 880592_._5_._peg_._1438

19. D-glucose 1-epimerase, EC 5.1.3.3
   D-Glucose <=> beta-D-Glucose  (cytosol)
   Genes: 880592_._5_._peg_._1980 or 880592_._5_._peg_._931

20. Arbutin 6-phosphate glucohydrolase, EC 3.2.1.86
   H2O + Arbutin-6P => Quinol + beta-D-Glucose 6-phosphate  (cytosol)
   Genes: (880592_._5_._peg_._2691 or 880592_._5_._peg_._2692) or (880592_._5_._peg_._2691 or 880592_._5_._peg_._2692)

21. 2-Phospho-D-glycerate 2,3-phosphomutase, EC 5.4.2.1, 5.4.2.11, 5.4.2.12
   2-Phospho-D-glycerate <=> 3-Phosphoglycerate  (cytosol)
   Genes: 880592_._5_._peg_._2206 or 880592_._5_._peg_._2638

22. Ethanol:NAD+ oxidoreductase, EC 1.1.1.1, 1.1.1.71
   NAD + Ethanol <=> NADH + H+ + Acetaldehyde  (cytosol)
   Genes: (880592_._5_._peg_._1148 or 880592_._5_._peg_._2081) or (880592_._5_._peg_._1148 or 880592_._5_._peg_._2081)

23. alpha-D-Glucose 1-phosphate 1,6-phosphomutase, EC 5.4.2.2, 5.4.2.5
   Glucose-1-phosphate <=> D-glucose-6-phosphate  (cytosol)
   Genes: 880592_._5_._peg_._111